Pyrimidine catabolism in Salmonella enterica subsp enterica serovar Typhimurium str U288
Subsystem of AGORA2 Salmonella enterica subsp enterica serovar Typhimurium str U288, a genome-scale metabolic model of Salmonella enterica subsp enterica serovar Typhimurium str U288, version 2.01. It holds 16 reactions and 21 genes.

1. ATP:2-deoxy-5-hydroxymethylcytidine-5-diphosphate phosphotransferase
   2-Deoxy-5-hydroxymethylcytidine-5-diphosphate + ATP <-> 2-Deoxy-5-hydroxymethylcytidine-5-triphosphate + ADP  (cytosol)
   Genes: WP_000963846.1

2. Cytosine Deaminase, EC 3.5.4.1
   cytosine + H2O + H+ -> Ammonium + uracil  (cytosol)
   Genes: STU288_RS17075 or WP_001180690.1

3. Pyrimidine-Nucleoside Phosphorylase (Uracil), EC 2.4.2.2, 2.4.2.3
   phosphate + Uridine <-> alpha-D-Ribose 1-phosphate + uracil  (cytosol)
   Genes: WP_000045169.1 or STU288_RS20235

4. dCTP aminohydrolase (dUMP-forming)
   dCTP + 2 H2O -> dUMP + Ammonium + Diphosphate  (cytosol)
   Genes: STU288_RS07405 or WP_000553526.1

5. 5-Nucleotidase (dUMP), EC 3.1.3.5, 3.1.3.89
   dUMP + H2O -> Deoxyuridine + phosphate  (cytosol)
   Genes: (STU288_RS20925 or STU288_RS12110 or STU288_RS00165) or STU288_RS15000

6. Dihydropyrimidinase (5, 6-Dihydrouracil), EC 3.5.2.2
   5,6-dihydrouracil + H2O -> N-carbamoyl-beta-alaninate + H+  (cytosol)
   Genes: STU288_RS24305 or STU288_RS08905

7. Dihydropyrimidinase (Dihydrothymine), EC 3.5.2.2
   5,6-dihydrothymine + H2O -> 3-Ureidoisobutyrate + H+  (cytosol)
   Genes: STU288_RS24305 or STU288_RS08905

8. DUTP Diphosphatase, EC 3.6.1.-, 3.6.1.23, 3.6.1.9
   dUTP + H2O -> dUMP + H+ + Diphosphate  (cytosol)
   Genes: (WP_000976078.1 or STU288_RS19060) or (STU288_RS16425 or WP_001281933.1 or WP_001738110.1)

9. 5-Methylcytosine aminohydrolase, EC 3.5.4.1
   5-Methylcytosine + H2O + H+ -> Ammonium + Thymine  (cytosol)
   Genes: STU288_RS17075 or WP_001180690.1

10. Thymidine Phosphorylase, EC 2.4.2.2, 2.4.2.4
   phosphate + Thymidine <-> 2-Deoxy-D-ribose 1-phosphate + Thymine  (cytosol)
   Genes: STU288_RS23280 or WP_000477838.1

11. 5-Nucleotidase (UMP), EC 3.1.3.5
   H2O + UMP -> phosphate + Uridine  (cytosol)
   Genes: STU288_RS20925 or STU288_RS12110 or STU288_RS00165

12. 5-Nucleotidase (dCMP), EC 3.1.3.5, 3.1.3.89
   dCMP + H2O -> Deoxycytidine + phosphate  (cytosol)
   Genes: STU288_RS00165 or STU288_RS20925 or STU288_RS12110

13. Deoxycytidine Deaminase, EC 3.5.4.5
   Deoxycytidine + H2O + H+ -> Deoxyuridine + Ammonium  (cytosol)
   Genes: (STU288_RS07405 or WP_000553526.1) or STU288_RS11875

14. 5-Nucleotidase (CMP), EC 3.1.3.5, 3.1.3.91
   CMP + H2O -> Cytidine + phosphate  (cytosol)
   Genes: STU288_RS00165 or STU288_RS20925 or STU288_RS12110

15. Cytidine Deaminase, EC 3.5.4.5
   Cytidine + H2O + H+ -> Ammonium + Uridine  (cytosol)
   Genes: (STU288_RS07405 or WP_000553526.1) or STU288_RS11875

16. 5-Nucleotidase (dTMP), EC 3.1.3.35, 3.1.3.5, 3.1.3.89
   dTMP + H2O -> phosphate + Thymidine  (cytosol)
   Genes: STU288_RS12110 or STU288_RS20925 or STU288_RS00165

Genes: WP_000963846.1, STU288_RS17075, WP_001180690.1, STU288_RS07405, WP_000553526.1, STU288_RS11875, STU288_RS24305, STU288_RS08905, WP_000976078.1, STU288_RS19060, STU288_RS16425, WP_001281933.1, WP_001738110.1, STU288_RS20925, STU288_RS12110, STU288_RS00165, STU288_RS15000, WP_000045169.1, STU288_RS20235, STU288_RS23280, WP_000477838.1